# Metabolic pathways - Uloborus diversus (part 4 of 9)
KEGG pathway udv01100
Organism: Uloborus diversus (Eukaryotes > Animals > other Arthropods > Chelicerates)
Derived from the reference map by orthology, which does not show that the pathway is active here.
Only part of this genome's gene assignments is listed here.

Leucine degradation, leucine => acetoacetate + acetyl-CoA (module M00036, partly present)
(7) 3-Methylglutaconyl-CoA <=> (S)-3-Hydroxy-3-methylglutaryl-CoA. (S)-3-Hydroxy-3-methylglutaryl-CoA <=> 3-Methylglutaconyl-CoA + H2O (R02085, EC 4.2.1.18). Catalysed by methylglutaconyl-CoA hydratase: 129224321.
(8) (S)-3-Hydroxy-3-methylglutaryl-CoA <=> Acetoacetate. Reaction R01360.

GPI-anchor biosynthesis, core oligosaccharide (module M00065, partly present)
(1) 1-Phosphatidyl-D-myo-inositol <=> (GlcNAc)1 (Ino-P)1. UDP-N-acetyl-D-glucosamine + 1-Phosphatidyl-D-myo-inositol <=> UDP + G00143 (R05916, EC 2.4.1.198). Catalysed by phosphatidylinositol N-acetylglucosaminyltransferase subunit A: PIG-A (129234100); phosphatidylinositol N-acetylglucosaminyltransferase subunit H: PIG-H (129225143); phosphatidylinositol N-acetylglucosaminyltransferase subunit C: PIG-C (129234175); phosphatidylinositol N-acetylglucosaminyltransferase subunit Q: PIG-Q (129217284).
(2) (GlcNAc)1 (Ino-P)1 <=> (GlcN)1 (Ino-P)1. G00143 + H2O <=> G00144 + Acetate (R05917, EC 3.5.1.89). Catalysed by N-acetylglucosaminylphosphatidylinositol deacetylase: 129221251, 129233220.
(3) (GlcN)1 (Ino-P)1 <=> (GlcN)1 (Ino(acyl)-P)1. Reaction R05918.
(4) (GlcN)1 (Ino(acyl)-P)1 <=> (GlcN)1 (Ino(acyl)-P)1 (Man)1. Dolichyl phosphate D-mannose + G00145 <=> Dolichyl phosphate + G00146 (R05919, EC 2.4.1.-). Catalysed by GPI mannosyltransferase 1 subunit M: 129217031.
(5) (GlcN)1 (Ino(acyl)-P)1 (Man)1 <=> (GlcN)1 (Ino(acyl)-P)1 (Man)2. G00146 + Dolichyl phosphate D-mannose <=> G13128 + Dolichyl phosphate (R12350, EC 2.4.1.-). Catalysed by GPI mannosyltransferase 2: PIG-V (129234442).
(6) (GlcN)1 (Ino(acyl)-P)1 (Man)2 <=> (GlcN)1 (Ino(acyl)-P)1 (Man)2 (EtN)1 (P)1. G13128 + Phosphatidylethanolamine <=> G00148 + 1,2-Diacyl-sn-glycerol (R12351, EC 2.7.-.-). Catalysed by GPI ethanolamine phosphate transferase 1: PIG-N (129225626).
(7) (GlcN)1 (Ino(acyl)-P)1 (Man)2 (EtN)1 (P)1 <=> (GlcN)1 (Ino(acyl)-P)1 (Man)3 (EtN)1 (P)1. Dolichyl phosphate D-mannose + G00148 <=> Dolichyl phosphate + G00149 (R05922, EC 2.4.1.-). Catalysed by GPI mannosyltransferase 3: PIG-B (129217342).
(8) (GlcN)1 (Ino(acyl)-P)1 (Man)3 (EtN)1 (P)1 <=> (GlcN)1 (Ino(acyl)-P)1 (Man)3 (EtN)2 (P)2. Phosphatidylethanolamine + G00149 <=> 1,2-Diacyl-sn-glycerol + G13044 (R08107, EC 2.7.-.-). Catalysed by GPI ethanolamine phosphate transferase 2/3 subunit F: 129233690; GPI ethanolamine phosphate transferase 3 subunit O: PIG-O (129230458).
(9) (GlcN)1 (Ino(acyl)-P)1 (Man)3 (EtN)2 (P)2 <=> (GlcN)1 (Ino(acyl)-P)1 (Man)3 (EtN)3 (P)3. Phosphatidylethanolamine + G13044 <=> 1,2-Diacyl-sn-glycerol + G13152 (R12702, EC 2.7.-.-). Catalysed by GPI ethanolamine phosphate transferase 2/3 subunit F: 129233690; ethanolamine phosphate transferase 2 subunit G: PIG-G (129226911).

Gluconeogenesis, oxaloacetate => fructose-6P (module M00003, partly present)
(1) Oxaloacetate <=> Phosphoenolpyruvate. GTP + Oxaloacetate <=> GDP + Phosphoenolpyruvate + CO2 (R00431, EC 4.1.1.32). Catalysed by phosphoenolpyruvate carboxykinase (GTP): 129216091. Alternatively: ITP + Oxaloacetate <=> IDP + Phosphoenolpyruvate + CO2 (R00726, EC 4.1.1.32). Catalysed by phosphoenolpyruvate carboxykinase (GTP): 129216091.
(2) Phosphoenolpyruvate <=> 2-Phospho-D-glycerate. Reaction R00658 (Eno), as in step 9 of module M00001.
(3) 2-Phospho-D-glycerate <=> 3-Phospho-D-glycerate. Reaction R01518 (129218895), as in step 8 of module M00001.
(4) 3-Phospho-D-glycerate <=> 3-Phospho-D-glyceroyl phosphate. Reaction R01512 (Pgk), as in step 7 of module M00001.
(5) 3-Phospho-D-glyceroyl phosphate <=> D-Glyceraldehyde 3-phosphate. Reaction R01061 (129229984), as in step 6 of module M00001.
(6) D-Glyceraldehyde 3-phosphate <=> Glycerone phosphate. Reaction R01015 (Tpi), as in step 5 of module M00001.
(7) Glycerone phosphate + D-Glyceraldehyde 3-phosphate <=> D-Fructose 1,6-bisphosphate. Reaction R01068 (Ald1), as in step 4 of module M00001.
(8) D-Fructose 1,6-bisphosphate <=> D-Fructose 6-phosphate. Reaction R00762.

Glucuronate pathway (uronate pathway) (module M00014, partly present)
(1) UDP-glucose <=> UDP-glucuronate. UDP-glucose + H2O + 2 NAD+ <=> UDP-glucuronate + 2 NADH + 2 H+ (R00286, EC 1.1.1.22). Catalysed by UDPglucose 6-dehydrogenase: sgl (129227060).
(2) UDP-glucuronate <=> beta-D-Glucuronoside. Reaction R01383.
(3) beta-D-Glucuronoside <=> D-Glucuronate. H2O + beta-D-Glucuronoside <=> D-Glucuronate + Alcohol (R01478, EC 3.2.1.31). Catalysed by beta-glucuronidase: 129217345, 129227894.
(4) D-Glucuronate <=> L-Gulonate. L-Gulonate + NADP+ <=> D-Glucuronate + NADPH + H+ (R01481, EC 1.1.1.2). Catalysed by alcohol dehydrogenase (NADP+): 129222620, 129227672, 129228704, 129228706.
(5) L-Gulonate <=> 3-Dehydro-L-gulonate. L-Gulonate + NAD+ <=> 3-Dehydro-L-gulonate + NADH + H+ (R02640, EC 1.1.1.45). Catalysed by L-gulonate 3-dehydrogenase: 129227487, 129227929.
(6) 3-Dehydro-L-gulonate <=> L-Xylulose. 3-Dehydro-L-gulonate <=> L-Xylulose + CO2 (R01905, EC 4.1.1.34). Catalysed by dehydro-L-gulonate decarboxylase: 129227627.
(7) L-Xylulose <=> Xylitol. Xylitol + NADP+ <=> L-Xylulose + NADPH + H+ (R01904, EC 1.1.1.10). Catalysed by L-xylulose reductase: 129223412, 129229855.
(8) Xylitol <=> D-Xylulose. Xylitol + NAD+ <=> D-Xylulose + NADH + H+ (R01896, EC 1.1.1.14). Catalysed by L-iditol 2-dehydrogenase: 129225776, 129233772, 129233861.
(9) D-Xylulose <=> D-Xylulose 5-phosphate. ATP + D-Xylulose <=> ADP + D-Xylulose 5-phosphate (R01639, EC 2.7.1.17). Catalysed by xylulokinase: 129224566, 129233252.

O-glycan biosynthesis, mannose type (core M3) (module M00872, partly present)
(1) Dolichyl phosphate D-mannose + [Protein]-L-serine <=> (Man)1 (Ser/Thr)1. Dolichyl phosphate D-mannose + [Protein]-L-serine <=> Dolichyl phosphate + G13027 (R07620, EC 2.4.1.109). Catalysed by dolichyl-phosphate-mannose-protein mannosyltransferase: rt (129223093), twisted (129223885).
(2) (Man)1 (Ser/Thr)1 <=> (GlcNAc)1 (Man)1 (Ser/Thr)1. UDP-N-acetyl-D-glucosamine + G13027 <=> UDP + G13087 (R11407, EC 2.4.1.312). Catalysed by protein O-mannose beta-1,4-N-acetylglucosaminyltransferase: 129222858.
(3) (GlcNAc)1 (Man)1 (Ser/Thr)1 <=> O-mannose core M3. G13087 + UDP-N-acetyl-D-galactosamine <=> O-mannose core M3 + UDP (R12292, EC 2.4.1.313). Catalysed by beta-1,3-N-acetylgalactosaminyltransferase 2: 129223830, 129224822.
(4) O-mannose core M3 <=> Phospho-core M3. O-mannose core M3 + ATP <=> Phospho-core M3 + ADP (R12293, EC 2.7.1.183). Catalysed by glycoprotein-mannosyl O6-kinase: 129217270.
(5) New starting compound: CTP + D-Ribitol 5-phosphate <=> CDP-ribitol. CTP + D-Ribitol 5-phosphate <=> Diphosphate + CDP-ribitol (R02921, EC 2.7.7.40). Catalysed by D-ribitol-5-phosphate cytidylyltransferase: 129220376.
(6) CDP-ribitol + Phospho-core M3 <=> (GalNAc)1 (GlcNAc)1 (Man)1 (Rib-ol)1 (P)2 (Ser/Thr)1. Reaction R12294.
(7) (GalNAc)1 (GlcNAc)1 (Man)1 (Rib-ol)1 (P)2 (Ser/Thr)1 <=> (GalNAc)1 (GlcNAc)1 (Man)1 (Rib-ol)2 (P)3 (Ser/Thr)1. G13093 + CDP-ribitol <=> G13094 + CMP (R12295, EC 2.7.8.-). Catalysed by fukutin-related protein: 129233684.
(8) (GalNAc)1 (GlcNAc)1 (Man)1 (Rib-ol)2 (P)3 (Ser/Thr)1 <=> (GalNAc)1 (GlcNAc)1 (Man)1 (Rib-ol)2 (Xyl)1 (P)3 (Ser/Thr)1. UDP-D-xylose + G13094 <=> UDP + G13095 (R12244, EC 2.4.2.61). Catalysed by alpha-dystroglycan beta1,4-xylosyltransferase: 129228128, 129231499.
(9) (GalNAc)1 (GlcNAc)1 (Man)1 (Rib-ol)2 (Xyl)1 (P)3 (Ser/Thr)1 <=> (GalNAc)1 (GlcA)1 (GlcNAc)1 (Man)1 (Rib-ol)2 (Xyl)1 (P)3 (Ser/Thr)1. G13095 + UDP-D-glucuronate <=> G13096 + UDP (R12296, EC 2.4.1.-). Catalysed by beta-1,4-glucuronyltransferase 1: 129217401.
(10) (GalNAc)1 (GlcA)1 (GlcNAc)1 (Man)1 (Rib-ol)2 (Xyl)1 (P)3 (Ser/Thr)1 <=> (GalNAc)1 (GlcA)1 (GlcNAc)1 (Man)1 (Rib-ol)2 (Xyl)2 (P)3 (Ser/Thr)1. Reaction R12297.
(11) (GalNAc)1 (GlcA)1 (GlcNAc)1 (Man)1 (Rib-ol)2 (Xyl)2 (P)3 (Ser/Thr)1 <=> (GalNAc)1 (GlcA)2 (GlcNAc)1 (Man)1 (Rib-ol)2 (Xyl)2 (P)3 (Ser/Thr)1. Reaction R12298.

Heparan sulfate degradation (module M00078, partly present)
(1) Heparan sulfate <=> (GlcA)2 (GlcN)1 (GlcNAc)1 (LIdoA)1 (S)4. Reaction R07811.
(2) (GlcA)2 (GlcN)1 (GlcNAc)1 (LIdoA)1 (S)4 <=> (GlcA)2 (GlcN)1 (GlcNAc)1 (LIdoA)1 (S)3. G13034 + H2O <=> G13035 + Sulfate (R07812, EC 3.1.6.13). Catalysed by iduronate 2-sulfatase: 129217078, Ids (129217079).
(3) (GlcA)2 (GlcN)1 (GlcNAc)1 (LIdoA)1 (S)3 <=> (GlcA)2 (GlcN)1 (GlcNAc)1 (S)3. G13035 + H2O <=> G13036 + L-Iduronic acid (R07813, EC 3.2.1.76). Catalysed by L-iduronidase: 129219182.
(4) (GlcA)2 (GlcN)1 (GlcNAc)1 (S)3 <=> (GlcA)2 (GlcN)1 (GlcNAc)1 (S)2. G13036 + H2O <=> G13037 + Sulfate (R07814, EC 3.10.1.1). Catalysed by N-sulfoglucosamine sulfohydrolase: Sgsh (129220542).
(5) (GlcA)2 (GlcN)1 (GlcNAc)1 (S)2 <=> (GlcA)2 (GlcNAc)2 (S)2. Acetyl-CoA + G13037 <=> CoA + G13038 (R07815, EC 2.3.1.78). Catalysed by heparan-alpha-glucosaminide N-acetyltransferase: 129229331, 129229645.
(6) (GlcA)2 (GlcNAc)2 (S)2 <=> (GlcA)2 (GlcNAc)1 (S)2. G13038 + H2O <=> G13039 + N-Acetyl-D-glucosamine (R07816, EC 3.2.1.50). Catalysed by alpha-N-acetylglucosaminidase: Naglu (129218278).
(7) (GlcA)2 (GlcNAc)1 (S)2 <=> (GlcA)2 (GlcNAc)1 (S)1. Reaction R07817.
(8) (GlcA)2 (GlcNAc)1 (S)1 <=> (GlcA)1 (GlcNAc)1 (S)1. G13040 + H2O <=> G09660 + D-Glucuronate (R07818, EC 3.2.1.31). Catalysed by beta-glucuronidase: 129217345, 129227894.
(9) (GlcA)1 (GlcNAc)1 (S)1 <=> (GlcA)1 (GlcNAc)1. G09660 + H2O <=> G02632 + Sulfate (R07819, EC 3.1.6.14). Catalysed by N-acetylglucosamine-6-sulfatase: 129220926.

NAD biosynthesis, tryptophan => quinolinate => NAD (module M00912, partly present)
(1) L-Tryptophan <=> L-Formylkynurenine. L-Tryptophan + Oxygen <=> L-Formylkynurenine (R00678, EC 1.13.11.11). Catalysed by tryptophan 2,3-dioxygenase: vermilion (129223774).
(2) L-Formylkynurenine <=> L-Kynurenine. Reaction R01959.
(3) L-Kynurenine <=> 3-Hydroxy-L-kynurenine. L-Kynurenine + Oxygen + NADPH + H+ <=> 3-Hydroxy-L-kynurenine + NADP+ + H2O (R01960, EC 1.14.13.9). Catalysed by kynurenine 3-monooxygenase: cn (129221511).
(4) 3-Hydroxy-L-kynurenine <=> 3-Hydroxyanthranilate. 3-Hydroxy-L-kynurenine + H2O <=> 3-Hydroxyanthranilate + L-Alanine (R02668, EC 3.7.1.3). Catalysed by kynureninase: 129220518.
(5) 3-Hydroxyanthranilate <=> 2-Amino-3-carboxymuconate semialdehyde. 3-Hydroxyanthranilate + Oxygen <=> 2-Amino-3-carboxymuconate semialdehyde (R02665, EC 1.13.11.6). Catalysed by 3-hydroxyanthranilate 3,4-dioxygenase: 129226516.
(6) 2-Amino-3-carboxymuconate semialdehyde <=> Quinolinate. Quinolinate + H2O <=> 2-Amino-3-carboxymuconate semialdehyde (R04293). Non-enzymatic.
(7) Quinolinate <=> Nicotinate D-ribonucleotide. Nicotinate D-ribonucleotide + Diphosphate + CO2 <=> Quinolinate + 5-Phospho-alpha-D-ribose 1-diphosphate (R03348, EC 2.4.2.19). Catalysed by nicotinate-nucleotide pyrophosphorylase (carboxylating): 129221554, 129232962.
(8) Nicotinate D-ribonucleotide <=> Deamino-NAD+. ATP + Nicotinate D-ribonucleotide <=> Diphosphate + Deamino-NAD+ (R03005, EC 2.7.7.1, 2.7.7.18). Catalysed by nicotinamide mononucleotide adenylyltransferase: Nmnat (129229653).
(9) Deamino-NAD+ <=> NAD+. ATP + Deamino-NAD+ + L-Glutamine + H2O <=> AMP + Diphosphate + NAD+ + L-Glutamate (R00257, EC 6.3.5.1). Catalysed by NAD+ synthase (glutamine-hydrolysing): Nadsyn (129227960), 129234295.

Ascorbate biosynthesis, animals, glucose-1P => ascorbate (module M00129, partly present)
(1) D-Glucose 1-phosphate <=> UDP-glucose. Reaction R00289 (UGP, 129224124, 129233726), as in step 3 of module M00549.
(2) UDP-glucose <=> UDP-glucuronate. Reaction R00286 (sgl), as in step 1 of module M00014.
(3) UDP-glucuronate <=> beta-D-Glucuronoside. Reaction R01383.
(4) beta-D-Glucuronoside <=> D-Glucuronate. Reaction R01478 (129217345, 129227894), as in step 3 of module M00014.
(5) D-Glucuronate <=> L-Gulonate. Reaction R01481 (129222620, 129227672, 129228704, 129228706), as in step 4 of module M00014.
(6) L-Gulonate <=> L-Gulono-1,4-lactone. L-Gulono-1,4-lactone + H2O <=> L-Gulonate (R02933, EC 3.1.1.17). Catalysed by gluconolactonase: 129218127.
(7) L-Gulono-1,4-lactone => Ascorbate. L-Gulono-1,4-lactone + Oxygen <=> L-xylo-Hexulonolactone + Hydrogen peroxide (R03184, EC 1.1.3.8). Catalysed by L-gulonolactone oxidase: 129217168. Then: Ascorbate <=> L-xylo-Hexulonolactone (R00647). Non-enzymatic. Alternatively: L-Gulono-1,4-lactone + Oxygen <=> Ascorbate + Hydrogen peroxide (R10053, EC 1.1.3.8). Catalysed by L-gulonolactone oxidase: 129217168.

De novo pyrimidine biosynthesis, glutamine (+ PRPP) => UMP (module M00051, partly present)
(1) L-Glutamine <=> Carbamoyl phosphate. 2 ATP + L-Glutamine + HCO3- + H2O <=> 2 ADP + Orthophosphate + L-Glutamate + Carbamoyl phosphate (R00575, EC 6.3.5.5). Catalysed by carbamoyl-phosphate synthase / aspartate carbamoyltransferase / dihydroorotase: rudimentary (129233126).
(2) Carbamoyl phosphate <=> N-Carbamoyl-L-aspartate. Carbamoyl phosphate + L-Aspartate <=> Orthophosphate + N-Carbamoyl-L-aspartate (R01397, EC 2.1.3.2). Catalysed by carbamoyl-phosphate synthase / aspartate carbamoyltransferase / dihydroorotase: rudimentary.
(3) N-Carbamoyl-L-aspartate <=> (S)-Dihydroorotate. (S)-Dihydroorotate + H2O <=> N-Carbamoyl-L-aspartate (R01993, EC 3.5.2.3). Catalysed by carbamoyl-phosphate synthase / aspartate carbamoyltransferase / dihydroorotase: rudimentary.
(4) (S)-Dihydroorotate <=> Orotate. (S)-Dihydroorotate + Quinone <=> Orotate + Hydroquinone (R01868, EC 1.3.5.2). Catalysed by dihydroorotate dehydrogenase: Dhod (129225279).
(5) Orotate + 5-Phospho-alpha-D-ribose 1-diphosphate <=> Orotidine 5'-phosphate. Orotidine 5'-phosphate + Diphosphate <=> Orotate + 5-Phospho-alpha-D-ribose 1-diphosphate (R01870, EC 2.4.2.10). Catalysed by uridine monophosphate synthetase: r-l (129226096).
(6) Orotidine 5'-phosphate <=> UMP. Orotidine 5'-phosphate <=> UMP + CO2 (R00965, EC 4.1.1.23). Catalysed by uridine monophosphate synthetase: r-l.

Tryptophan metabolism, tryptophan => kynurenine => 2-aminomuconate (module M00038, partly present)
(1) L-Tryptophan <=> L-Formylkynurenine. Reaction R00678 (vermilion), as in step 1 of module M00912.
(2) L-Formylkynurenine <=> L-Kynurenine. Reaction R01959.
(3) L-Kynurenine <=> 3-Hydroxy-L-kynurenine. Reaction R01960 (cn), as in step 3 of module M00912.
(4) 3-Hydroxy-L-kynurenine <=> 3-Hydroxyanthranilate. Reaction R02668 (129220518), as in step 4 of module M00912.
(5) 3-Hydroxyanthranilate <=> 2-Amino-3-carboxymuconate semialdehyde. Reaction R02665 (129226516), as in step 5 of module M00912.
(6) 2-Amino-3-carboxymuconate semialdehyde <=> 2-Aminomuconate semialdehyde. 2-Amino-3-carboxymuconate semialdehyde <=> 2-Aminomuconate semialdehyde + CO2 (R04323, EC 4.1.1.45). Catalysed by aminocarboxymuconate-semialdehyde decarboxylase: 129225669.
(7) 2-Aminomuconate semialdehyde <=> 2-Aminomuconate. 2-Aminomuconate semialdehyde + NAD+ + H2O <=> 2-Aminomuconate + H+ + NADH (R03889, EC 1.2.1.32). Catalysed by aminomuconate-semialdehyde dehydrogenase: 129234546.

N-glycan biosynthesis, complex type (module M00075, partly present)
(1) (GlcNAc)3 (Man)5 (Asn)1 <=> (GlcNAc)3 (Man)3 (Asn)1. G00013 + 2 H2O <=> G00014 + 2 alpha-D-Mannose (R05984, EC 3.2.1.114). Catalysed by alpha-mannosidase II: alpha-Man-IIa (129231375), 129232560, 129233569.
(2) (GlcNAc)3 (Man)3 (Asn)1 <=> (GlcNAc)4 (Man)3 (Asn)1. UDP-N-acetyl-D-glucosamine + G00014 <=> UDP + G00015 (R05985, EC 2.4.1.143). Catalysed by alpha-1,6-mannosyl-glycoprotein beta-1,2-N-acetylglucosaminyltransferase: 129218349, 129228481.
(3) (GlcNAc)4 (Man)3 (Asn)1 <=> (GlcNAc)5 (Man)3 (Asn)1. Reaction R05986.
(4) From the product of step 2: (GlcNAc)4 (Man)3 (Asn)1 <=> (GlcNAc)5 (Man)3 (Asn)1. UDP-N-acetyl-D-glucosamine + G00015 <=> UDP + G00020 (R05987, EC 2.4.1.145). Catalysed by alpha-1,3-mannosylglycoprotein beta-1,4-N-acetylglucosaminyltransferase A/B: 129216586, 129216935, 129232726.
(5) (GlcNAc)5 (Man)3 (Asn)1 <=> (GlcNAc)6 (Man)3 (Asn)1. Reaction R05991.
(6) (GlcNAc)6 (Man)3 (Asn)1 <=> (GlcNAc)7 (Man)3 (Asn)1. UDP-N-acetyl-D-glucosamine + G00021 <=> UDP + G00022 (R05992, EC 2.4.1.201). Catalysed by alpha-1,3-mannosylglycoprotein beta-1,4-N-acetylglucosaminyltransferase C: 129226649.
(7) From the product of step 2: (GlcNAc)4 (Man)3 (Asn)1 <=> Core fucose. GDP-L-fucose + G00015 <=> GDP + Core fucose (R05988, EC 2.4.1.68). Catalysed by glycoprotein 6-alpha-L-fucosyltransferase: 129219107, 129226514.
(8) Core fucose <=> (Gal)2 (GlcNAc)4 (LFuc)1 (Man)3 (Asn)1. 2 UDP-D-galactose + Core fucose <=> 2 UDP + G00017 (R05989, EC 2.4.1.38). Catalysed by beta-1,4-galactosyltransferase 1: 129217749; beta-1,4-galactosyltransferase 3: 129224965, 129231625.
(9) (Gal)2 (GlcNAc)4 (LFuc)1 (Man)3 (Asn)1 <=> DS 3. Reaction R05990.

beta-Oxidation, peroxisome, tri/dihydroxycholestanoyl-CoA => choloyl/chenodeoxycholoyl-CoA (module M00862, partly present)
(1) (25S)-3alpha,7alpha,12alpha-Trihydroxy-5beta-cholestan-26-oyl-CoA <=> (24E)-3alpha,7alpha,12alpha-Trihydroxy-5beta-cholest-24-enoyl-CoA. Reaction R08735.
(2) (24E)-3alpha,7alpha,12alpha-Trihydroxy-5beta-cholest-24-enoyl-CoA <=> (24R,25R)-3alpha,7alpha,12alpha,24-Tetrahydroxy-5beta-cholestanoyl-CoA. (24R,25R)-3alpha,7alpha,12alpha,24-Tetrahydroxy-5beta-cholestanoyl-CoA <=> (24E)-3alpha,7alpha,12alpha-Trihydroxy-5beta-cholest-24-enoyl-CoA + H2O (R04813, EC 4.2.1.107). Catalysed by (3R)-3-hydroxyacyl-CoA dehydrogenase / 3a,7a,12a-trihydroxy-5b-cholest-24-enoyl-CoA hydratase / enoyl-CoA hydratase 2: Mfe2.
(3) (24R,25R)-3alpha,7alpha,12alpha,24-Tetrahydroxy-5beta-cholestanoyl-CoA <=> 3alpha,7alpha,12alpha-Trihydroxy-5beta-24-oxocholestanoyl-CoA. (24R,25R)-3alpha,7alpha,12alpha,24-Tetrahydroxy-5beta-cholestanoyl-CoA + NAD+ <=> 3alpha,7alpha,12alpha-Trihydroxy-5beta-24-oxocholestanoyl-CoA + NADH + H+ (R04812, EC 1.1.1.-). Catalysed by (3R)-3-hydroxyacyl-CoA dehydrogenase / 3a,7a,12a-trihydroxy-5b-cholest-24-enoyl-CoA hydratase / enoyl-CoA hydratase 2: Mfe2.
(4) 3alpha,7alpha,12alpha-Trihydroxy-5beta-24-oxocholestanoyl-CoA <=> Choloyl-CoA. Propanoyl-CoA + Choloyl-CoA <=> CoA + 3alpha,7alpha,12alpha-Trihydroxy-5beta-24-oxocholestanoyl-CoA (R03719, EC 2.3.1.176). Catalysed by sterol carrier protein 2: 129222135, 129225292.
(5) New starting compound: (25S)-3alpha,7alpha-Dihydroxy-5beta-cholestanoyl-CoA <=> (24E)-3alpha,7alpha-Dihydroxy-5beta-cholest-24-enoyl-CoA. Reaction R08740.
(6) (24E)-3alpha,7alpha-Dihydroxy-5beta-cholest-24-enoyl-CoA <=> (24R,25R)-3alpha,7alpha,24-Trihydroxy-5beta-cholestanoyl-CoA. (24E)-3alpha,7alpha-Dihydroxy-5beta-cholest-24-enoyl-CoA + H2O <=> (24R,25R)-3alpha,7alpha,24-Trihydroxy-5beta-cholestanoyl-CoA (R04809, EC 4.2.1.107). Catalysed by (3R)-3-hydroxyacyl-CoA dehydrogenase / 3a,7a,12a-trihydroxy-5b-cholest-24-enoyl-CoA hydratase / enoyl-CoA hydratase 2: Mfe2.
(7) (24R,25R)-3alpha,7alpha,24-Trihydroxy-5beta-cholestanoyl-CoA <=> 3alpha,7alpha-Dihydroxy-5beta-24-oxocholestanoyl-CoA. (24R,25R)-3alpha,7alpha,24-Trihydroxy-5beta-cholestanoyl-CoA + NAD+ <=> 3alpha,7alpha-Dihydroxy-5beta-24-oxocholestanoyl-CoA + NADH + H+ (R04810, EC 1.1.1.-). Catalysed by (3R)-3-hydroxyacyl-CoA dehydrogenase / 3a,7a,12a-trihydroxy-5b-cholest-24-enoyl-CoA hydratase / enoyl-CoA hydratase 2: Mfe2.
(8) 3alpha,7alpha-Dihydroxy-5beta-24-oxocholestanoyl-CoA <=> Chenodeoxycholoyl-CoA. Propanoyl-CoA + Chenodeoxycholoyl-CoA <=> CoA + 3alpha,7alpha-Dihydroxy-5beta-24-oxocholestanoyl-CoA (R04811, EC 2.3.1.176). Catalysed by sterol carrier protein 2: 129222135, 129225292.

Heme biosynthesis, bacteria, glutamyl-tRNA => coproporphyrin III => heme (module M00926, partly present)
(1) L-Glutamyl-tRNA(Glu) <=> (S)-4-Amino-5-oxopentanoate. Reaction R04109.
(2) (S)-4-Amino-5-oxopentanoate <=> 5-Aminolevulinate. Reaction R02272.
(3) 5-Aminolevulinate <=> Porphobilinogen. Reaction R00036 (129219946), as in step 2 of module M00868.
(4) Porphobilinogen <=> Hydroxymethylbilane. Reaction R00084 (l(3)02640), as in step 3 of module M00868.
(5) Hydroxymethylbilane <=> Uroporphyrinogen III. Reaction R03165 (129229521, 129229602), as in step 4 of module M00868.
(6) Uroporphyrinogen III <=> Coproporphyrinogen III. Reaction R03197 (Urod), as in step 5 of module M00868.
(7) Coproporphyrinogen III <=> Coproporphyrin III. Coproporphyrinogen III + 3 Oxygen <=> Coproporphyrin III + 3 Hydrogen peroxide (R04178, EC 1.3.3.15). Catalysed by protoporphyrinogen/coproporphyrinogen III oxidase: Ppox.
(8) Coproporphyrin III <=> Fe-coproporphyrin III. Fe-coproporphyrin III + 2 H+ <=> Coproporphyrin III + Fe2+ (R11329, EC 4.99.1.9). Catalysed by protoporphyrin/coproporphyrin ferrochelatase: FeCH.
(9) Fe-coproporphyrin III <=> Heme. Reaction R11522.

NAD biosynthesis, aspartate => quinolinate => NAD (module M00115, partly present)
(1) L-Aspartate <=> Iminoaspartate. L-Aspartate + NAD+ <=> Iminoaspartate + NADH + H+ (R07410, EC 1.4.1.21). Catalysed by aspartate dehydrogenase: 129224442. Alternatively: L-Aspartate + NADP+ <=> Iminoaspartate + NADPH + H+ (R07407, EC 1.4.1.21). Catalysed by aspartate dehydrogenase: 129224442.
(2) Iminoaspartate <=> Quinolinate. Reaction R04292.
(3) Quinolinate <=> Nicotinate D-ribonucleotide. Reaction R03348 (129221554, 129232962), as in step 7 of module M00912.
(4) Nicotinate D-ribonucleotide <=> Deamino-NAD+. Reaction R03005 (Nmnat), as in step 8 of module M00912.
(5) Deamino-NAD+ <=> NAD+. Reaction R00257 (Nadsyn, 129234295), as in step 9 of module M00912.

Adenine ribonucleotide degradation, AMP => Urate (module M00958, partly present)
(1) AMP <=> IMP. AMP + H2O <=> IMP + Ammonia (R00181, EC 3.5.4.6). Catalysed by AMP deaminase: 129228251, 129234176.
(2) IMP <=> Inosine. IMP + H2O <=> Inosine + Orthophosphate (R01126, EC 3.1.3.5). Catalysed by 5'-nucleotidase: 129220362, 129231601, 129231604, 129232524; 5'-nucleotidase: 129228681, 129228682.
(3) From the substrate of step 1: AMP <=> Adenosine. AMP + H2O <=> Adenosine + Orthophosphate (R00183, EC 3.1.3.5). Catalysed by 5'-nucleotidase: 129220362, 129231601, 129231604, 129232524; 5'-nucleotidase: 129228681, 129228682.
(4) Adenosine <=> Inosine. Adenosine + H2O <=> Inosine + Ammonia (R01560, EC 3.5.4.4). Catalysed by adenosine deaminase: 129227224, 129227892.
(5) Inosine <=> Hypoxanthine. Inosine + Orthophosphate <=> Hypoxanthine + alpha-D-Ribose 1-phosphate (R01863, EC 2.4.2.1). Catalysed by purine-nucleoside phosphorylase: 129220113.
(6) Hypoxanthine <=> Xanthine. Reaction R01768 or R01769.
(7) Xanthine <=> Urate. Reaction R02103 or R02107.

Catecholamine biosynthesis, tyrosine => dopamine => noradrenaline => adrenaline (module M00042, partly present)
(1) L-Tyrosine <=> 3,4-Dihydroxy-L-phenylalanine. L-Tyrosine + Oxygen <=> 3,4-Dihydroxy-L-phenylalanine + H2O (R00731, EC 1.14.18.1). Catalysed by tyrosinase: 129216085, 129231827, 129233050. Alternatively: Tetrahydrobiopterin + L-Tyrosine + Oxygen <=> 3,4-Dihydroxy-L-phenylalanine + Dihydrobiopterin + H2O (R01815, EC 1.14.16.2). Catalysed by tyrosine 3-monooxygenase: 129231642, 129232636.
(2) 3,4-Dihydroxy-L-phenylalanine <=> Dopamine. 3,4-Dihydroxy-L-phenylalanine <=> Dopamine + CO2 (R02080, EC 4.1.1.28). Catalysed by aromatic-L-amino-acid/L-tryptophan decarboxylase: 129216622, 129222844.
(3) Dopamine <=> L-Noradrenaline. Dopamine + 2 Ascorbate + Oxygen <=> L-Noradrenaline + 2 Monodehydroascorbate + H2O (R02535, EC 1.14.17.1). Catalysed by dopamine beta-monooxygenase: Tbh (129231372).
(4) L-Noradrenaline <=> L-Adrenaline. Reaction R02533.

Tyrosine degradation, tyrosine => homogentisate (module M00044, partly present)
(1) L-Tyrosine <=> 3-(4-Hydroxyphenyl)pyruvate. L-Tyrosine + 2-Oxoglutarate <=> 3-(4-Hydroxyphenyl)pyruvate + L-Glutamate (R00734, EC 2.6.1.1, 2.6.1.5). Catalysed by tyrosine aminotransferase: 129220189, 129221614; aspartate aminotransferase, cytoplasmic: 129219054, Got1 (129223811), 129225174; aspartate aminotransferase, mitochondrial: Got2 (129224796).
(2) 3-(4-Hydroxyphenyl)pyruvate <=> Homogentisate. 3-(4-Hydroxyphenyl)pyruvate + Oxygen <=> Homogentisate + CO2 (R02521, EC 1.13.11.27). Catalysed by 4-hydroxyphenylpyruvate dioxygenase: 129227442.
(3) Homogentisate <=> 4-Maleylacetoacetate. Homogentisate + Oxygen <=> 4-Maleylacetoacetate (R02519, EC 1.13.11.5). Catalysed by homogentisate 1,2-dioxygenase: hgo (129216894).
(4) 4-Maleylacetoacetate <=> 4-Fumarylacetoacetate (R03181, EC 5.2.1.2). Catalysed by maleylacetoacetate isomerase: 129234015.
(5) 4-Fumarylacetoacetate <=> Acetoacetate + Fumarate. Reaction R01364.

Malonate semialdehyde pathway, propanoyl-CoA => acetyl-CoA (module M00013, partly present)
(1) Propanoyl-CoA <=> Propenoyl-CoA. Electron-transferring flavoprotein + Propanoyl-CoA <=> Reduced electron-transferring flavoprotein + Propenoyl-CoA (R04432, EC 1.3.8.1). Catalysed by butyryl-CoA dehydrogenase: 129229317, Arc42. Alternatively: Propanoyl-CoA + Oxygen <=> Propenoyl-CoA + Hydrogen peroxide (R12356, EC 1.3.3.6). Catalysed by acyl-CoA oxidase: ACOX1, 129223269, 129223280, 129224058.
(2) Propenoyl-CoA <=> 3-Hydroxypropionyl-CoA. 3-Hydroxypropionyl-CoA <=> Propenoyl-CoA + H2O (R03045, EC 4.2.1.17). Catalysed by enoyl-CoA hydratase: Echs1; enoyl-CoA hydratase / long-chain 3-hydroxyacyl-CoA dehydrogenase: Mtpalpha.
(3) 3-Hydroxypropionyl-CoA <=> 3-Hydroxypropanoate. 3-Hydroxypropanoate + CoA <=> 3-Hydroxypropionyl-CoA + H2O (R03158, EC 3.1.2.4). Catalysed by 3-hydroxyisobutyryl-CoA hydrolase: 129219750, 129225924, 129233441.
(4) 3-Hydroxypropanoate <=> 3-Oxopropanoate. Reaction R01608.
(5) 3-Oxopropanoate <=> Acetyl-CoA. Reaction R00705 or R00706.

Lipoic acid biosynthesis, plants and bacteria, octanoyl-ACP => dihydrolipoyl-E2/H (module M00881, partly present)
(1) Octanoyl-[acp] <=> [Lipoyl-carrier protein E2]-N6-octanoyl-L-lysine. Octanoyl-[acp] + Lipoyl-carrier protein E2 <=> [Lipoyl-carrier protein E2]-N6-octanoyl-L-lysine + Acyl-carrier protein (R12427, EC 2.3.1.181). Catalysed by lipoyltransferase 1: Lipt1.
(2) [Lipoyl-carrier protein E2]-N6-octanoyl-L-lysine <=> Enzyme N6-(dihydrolipoyl)lysine. [Lipoyl-carrier protein E2]-N6-octanoyl-L-lysine + [Fe-S] cluster scaffold protein carrying a [4Fe-4S]2+ cluster + 2 S-Adenosyl-L-methionine + 2 Reduced [2Fe-2S] ferredoxin + 8 H+ <=> Enzyme N6-(dihydrolipoyl)lysine + [Fe-S] cluster scaffold protein + 2 Hydrogen sulfide + 4 Fe2+ + 2 L-Methionine + 2 5'-Deoxyadenosine + 2 Oxidized [2Fe-2S] ferredoxin (R12423, EC 2.8.1.8). Catalysed by lipoyl synthase: Las.
(3) From the substrate of step 1: Octanoyl-[acp] <=> [Glycine cleavage system H]-N6-octanoyl-L-lysine. Reaction R12428 (Lipt2), as in step 1 of module M00883.
(4) [Glycine cleavage system H]-N6-octanoyl-L-lysine <=> Dihydrolipoylprotein. Reaction R12424 (Las), as in step 2 of module M00883.

Ornithine-ammonia cycle (module M00978, partly present)
(1) Ammonia <=> L-Glutamine. ATP + L-Glutamate + Ammonia <=> ADP + Orthophosphate + L-Glutamine (R00253, EC 6.3.1.2). Catalysed by glutamine synthetase: 129219747, 129223394, 129223949.
(2) L-Glutamine <=> Carbamoyl phosphate. Reaction R00575 (rudimentary), as in step 1 of module M00051.
(3) Carbamoyl phosphate <=> L-Citrulline. Reaction R01398.
(4) L-Citrulline <=> N-(L-Arginino)succinate. ATP + L-Citrulline + L-Aspartate <=> AMP + Diphosphate + N-(L-Arginino)succinate (R01954, EC 6.3.4.5). Catalysed by argininosuccinate synthase: Ass (129225555).
(5) N-(L-Arginino)succinate <=> L-Arginine. N-(L-Arginino)succinate <=> Fumarate + L-Arginine (R01086, EC 4.3.2.1). Catalysed by argininosuccinate lyase: Argl (129219642).
(6) L-Arginine <=> CO2 + Ammonia. Reaction R13308.

C10-C20 isoprenoid biosynthesis, bacteria (module M00364, partly present)
(1) Dimethylallyl diphosphate + Isopentenyl diphosphate <=> Geranyl diphosphate. Dimethylallyl diphosphate + Isopentenyl diphosphate <=> Diphosphate + Geranyl diphosphate (R01658, EC 2.5.1.1). Catalysed by geranylgeranyl diphosphate synthase, type III: qm (129227750).
(2) Geranyl diphosphate + Isopentenyl diphosphate <=> trans,trans-Farnesyl diphosphate. Geranyl diphosphate + Isopentenyl diphosphate <=> Diphosphate + trans,trans-Farnesyl diphosphate (R02003, EC 2.5.1.10). Catalysed by geranylgeranyl diphosphate synthase, type III: qm.
(3) trans,trans-Farnesyl diphosphate + Isopentenyl diphosphate <=> Geranylgeranyl diphosphate. trans,trans-Farnesyl diphosphate + Isopentenyl diphosphate <=> Diphosphate + Geranylgeranyl diphosphate (R02061, EC 2.5.1.29). Catalysed by geranylgeranyl diphosphate synthase, type III: qm.

Inositol phosphate metabolism, Ins(1,3,4,5)P4 => Ins(1,3,4)P3 => myo-inositol (module M00131, partly present)
(1) 1D-myo-Inositol 1,3,4,5-tetrakisphosphate <=> 1D-myo-Inositol 1,3,4-trisphosphate. 1D-myo-Inositol 1,3,4,5-tetrakisphosphate + H2O <=> 1D-myo-Inositol 1,3,4-trisphosphate + Orthophosphate (R03430, EC 3.1.3.56). Catalysed by inositol polyphosphate 5-phosphatase INPP5A: 5PtaseI (129231389); inositol polyphosphate 5-phosphatase INPP5J/K: 129228238.
(2) 1D-myo-Inositol 1,3,4-trisphosphate <=> D-myo-Inositol 3,4-bisphosphate. 1D-myo-Inositol 1,3,4-trisphosphate + H2O <=> D-myo-Inositol 3,4-bisphosphate + Orthophosphate (R03427, EC 3.1.3.57). Catalysed by inositol polyphosphate 1-phosphatase: Ipp (129225965).
(3) D-myo-Inositol 3,4-bisphosphate <=> 1D-myo-Inositol 3-phosphate. Reaction R04372.
(4) 1D-myo-Inositol 3-phosphate <=> myo-Inositol. 1D-myo-Inositol 3-phosphate + H2O <=> myo-Inositol + Orthophosphate (R01187, EC 3.1.3.25). Catalysed by myo-inositol-1(or 4)-monophosphatase: 129233356.

Dermatan sulfate degradation (module M00076, partly present)
(1) Dermatan sulfate <=> (GalNAc)2 (GlcA)1 (LIdoA)1 (S)3. Reaction R07820.
(2) (GalNAc)2 (GlcA)1 (LIdoA)1 (S)3 <=> (GalNAc)2 (GlcA)1 (LIdoA)1 (S)2. G13041 + H2O <=> G13042 + Sulfate (R07821, EC 3.1.6.13). Catalysed by iduronate 2-sulfatase: 129217078, Ids.
(3) (GalNAc)2 (GlcA)1 (LIdoA)1 (S)2 <=> (GalNAc)2 (GlcA)1 (S)2. G13042 + H2O <=> G12336 + L-Iduronic acid (R07822, EC 3.2.1.76). Catalysed by L-iduronidase: 129219182.
(4) (GalNAc)2 (GlcA)1 (S)2 <=> (GalNAc)2 (GlcA)1 (S)1. G12336 + H2O <=> G13043 + Sulfate (R07823, EC 3.1.6.12). Catalysed by arylsulfatase B: 129218517, 129222738, 129231090, 129231306, 129231346, 129231370, 129231382.
(5) (GalNAc)2 (GlcA)1 (S)1 <=> DWA-2. Reaction R07824.

CMP-Neu5Ac/Neu5Gc biosynthesis, animals, UDP-GlcNAc => CMP-Neu5Ac => CMP-Neu5Gc (module M00955, partly present)
(1) UDP-N-acetyl-alpha-D-glucosamine <=> N-Acetyl-D-mannosamine. Reaction R00414.
(2) N-Acetyl-D-mannosamine <=> N-Acetyl-D-mannosamine 6-phosphate. Reaction R02705.
(3) N-Acetyl-D-mannosamine 6-phosphate <=> N-Acetylneuraminate 9-phosphate. N-Acetylneuraminate 9-phosphate + Orthophosphate <=> N-Acetyl-D-mannosamine 6-phosphate + Phosphoenolpyruvate + H2O (R04435, EC 2.5.1.56, 2.5.1.57). Catalysed by sialic acid synthase: NANS (129218419).
(4) N-Acetylneuraminate 9-phosphate <=> N-Acetylneuraminate. N-Acetylneuraminate 9-phosphate + H2O <=> N-Acetylneuraminate + Orthophosphate (R01805, EC 3.1.3.29). Catalysed by N-acylneuraminate-9-phosphatase: 129227732, 129228438.
(5) N-Acetylneuraminate <=> CMP-N-acetylneuraminate. CTP + N-Acetylneuraminate <=> Diphosphate + CMP-N-acetylneuraminate (R01117, EC 2.7.7.43). Catalysed by N-acylneuraminate/3-deoxy-D-glycero-D-galacto-nononate cytidylyltransferase: Csas (129226131).
(6) CMP-N-acetylneuraminate <=> CMP-N-glycoloylneuraminate. Reaction R01115.

C19-Steroid hormone biosynthesis, pregnenolone => testosterone => dihydrotestosterone (module M00976, partly present)
(1) Pregnenolone <=> 17alpha-Hydroxypregnenolone. Reaction R03783.
(2) 17alpha-Hydroxypregnenolone <=> Dehydroepiandrosterone. Reaction R08517.
(3) Dehydroepiandrosterone <=> Androstenedione. Dehydroepiandrosterone + NAD+ <=> Androstenedione + NADH + H+ (R01837, EC 1.1.1.145, 5.3.3.1). Catalysed by 3beta-hydroxy-Delta5-steroid dehydrogenase / steroid Delta-isomerase: 129219275.
(4) Androstenedione <=> Testosterone. Testosterone + NAD+ <=> Androstenedione + NADH + H+ (R01836, EC 1.1.1.239). Catalysed by 17beta-estradiol 17-dehydrogenase / 3alpha(17beta)-hydroxysteroid dehydrogenase (NAD+): 129225675; 17beta-estradiol 17-dehydrogenase / 3alpha(17beta)-hydroxysteroid dehydrogenase (NAD+) / 3-oxoacyl-[acyl-carrier protein] reductase alpha subunit: 129227517.
(5) Testosterone <=> Dihydrotestosterone. Dihydrotestosterone + NADP+ <=> Testosterone + NADPH + H+ (R02497, EC 1.3.1.22). Catalysed by 3-oxo-5-alpha-steroid 4-dehydrogenase 3 / polyprenol reductase: 129221211.

GABA biosynthesis, eukaryotes, putrescine => GABA (module M00135, partly present)
(1) Putrescine <=> N-Acetylputrescine. Reaction R01156.
(2) N-Acetylputrescine <=> N4-Acetylaminobutanal. N-Acetylputrescine + H2O + Oxygen <=> N4-Acetylaminobutanal + Ammonia + Hydrogen peroxide (R04025, EC 1.4.3.4). Catalysed by monoamine oxidase: 129218263.
